Pantothenate and CoA biosynthesis in Clostridiales bacterium CHKCI001
Subsystem of 1780378.0 (lanl/friendlyNets), a genome-scale metabolic model of Clostridiales bacterium CHKCI001. It holds 7 reactions and 5 genes.
The model file names no subsystems; reactions are grouped by the subsystem or pathway that their identifiers have in BiGG, VMH, KEGG or MetaCyc, so a group may be only a fragment of its pathway.

reaction | equation | compartment | EC | gene rule | PMID
CoA:apo-[acyl-carrier-protein] pantetheinephosphotransferase | apo-ACP + CoA <=> Adenosine 3-5-bisphosphate + ACP | cytosol | 2.7.8.-, 2.7.8.7 | MCX7951487.1 | -
ATP:pantothenate 4'-phosphotransferase | PAN + ATP => 4-phosphopantothenate + ADP + H+ | cytosol | 2.7.1.33 | MCX7950655.1 | -
ATP:pantothenate 4'-phosphotransferase | N-Pantothenoylcysteine + ATP => (R)-4'-Phosphopantothenoyl-L-cysteine + ADP + H+ | cytosol | 2.7.1.33 | MCX7950655.1 | -
ATP:pantothenate 4'-phosphotransferase | Pantetheine + ATP => ADP + H+ + Phosphopantetheine | cytosol | 2.7.1.33, 2.7.1.34 | MCX7950655.1 | -
ATP:pantetheine-4'-phosphate adenylyltransferase | Phosphopantetheine + ATP => PPi + Dephospho-CoA | cytosol | 2.7.7.3 | MCX7951736.1 | -
2,3-Dihydroxy-3-methylbutanoate:NADP+ oxidoreductase (isomerizing) | ALCTT + NADPH + H+ <=> NADP + 2,3-Dihydroxy-isovalerate | cytosol | 1.1.1.86 | MCX7951676.1 | -
2,3-Dihydroxy-3-methylbutanoate hydro-lyase | 2,3-Dihydroxy-isovalerate => 3-Methyl-2-oxobutanoate + H2O | cytosol | 4.2.1.9 | MCX7951675.1 | -

Genes: MCX7951675.1, MCX7951736.1, MCX7951487.1, MCX7950655.1, MCX7951676.1